Sulfur metabolism in an organism or community that the file does not name
Subsystem of Genome-scale model of Yarrowia lipolytica (edkerk/YarrowiaLipolytica-GEM), a genome-scale metabolic model of an organism or community that the file does not name. It holds 7 reactions.

1. sulfate adenylyltransferase (1025), EC 2.7.7.4
   H+ + ATP + sulphate -> diphosphate + 5'-adenylyl sulfate  (cytoplasm)

2. adenylyl-sulfate kinase (154), EC 2.7.1.25
   ATP + 5'-adenylyl sulfate -> H+ + ADP + 3'-phospho-5'-adenylyl sulfate  (cytoplasm)

3. phosphoadenylyl-sulfate reductase (thioredoxin) (883), EC 1.8.4.8
   3'-phospho-5'-adenylyl sulfate + TRX1 -> 2 H+ + adenosine 3',5'-bismonophosphate + TRX1-disulphide + sulphite  (cytoplasm)

4. 3',5'-bisphosphate nucleotidase (32), EC 3.1.3.7
   H2O + adenosine 3',5'-bismonophosphate -> phosphate + AMP  (cytoplasm)

5. sulfite reductase (NADPH2) (1027), EC 1.8.1.2
   5 H+ + 3 NADPH + sulphite -> 3 H2O + 3 NADP(+) + hydrogen sulfide  (cytoplasm)

6. 3'-Phospho-5'-adenylyl sulfate 3'-phosphohydrolase (R00508), EC 3.1.3.7
   H2O + 3'-phospho-5'-adenylyl sulfate -> phosphate + 5'-adenylyl sulfate  (cytoplasm)

7. sulfate adenylyltransferase (ADP) (1026), EC 2.7.7.5
   H+ + ADP + sulphate -> phosphate + 5'-adenylyl sulfate  (cytoplasm)